One subsystem of blankName (saezlab/metabo-usecases), a genome-scale metabolic model of an organism or community that the file does not name: 43 reactions and 70 genes.

1. ethanol:NAD+ oxidoreductase, EC 1.1.1.1, 1.1.1.71
   ethanol + NAD+ => acetaldehyde + H+ + NADH  (cytosol)
   Genes: Adh1 or Adh4 or Adh5 or Adh6b or Adh7 or Adhfe1
   Evidence: PMID 10868354, 12491384, 12818203, 14674758, 15289102, 15299346, 15327949, 15682493, 15713978

2. Acetaldehyde:NADP+ oxidoreductase, EC 1.2.1.5
   acetaldehyde + H2O + NADP+ => acetate + 2 H+ + NADPH  (cytosol)
   Genes: Aldh1a3 or Aldh3a1 or Aldh3b1 or Aldh3b2 or Aldh3b3
   Evidence: PMID 16411662, 2060039, 7779080, 8155713, 8605195, 9228057

3. Acetate:CoA ligase (AMP-forming), EC 6.2.1.1
   acetate + ATP + CoA => acetyl-CoA + AMP + PPi  (cytosol)
   Genes: Acss2
   Evidence: PMID 10843999, 11150295, 2884217, 4737256, 5995

4. ATP:acetate adenylyltransferase, EC 6.2.1.1
   acetate + ATP + H+ => acetyl adenylate + PPi  (cytosol)
   Genes: Acss2
   Evidence: PMID 10843999, 14086739, 238571, 2901103

5. acetyl adenylate:CoA acetyltransferase, EC 6.2.1.1
   acetyl adenylate + CoA => acetyl-CoA + AMP + H+  (cytosol)
   Genes: Acss2
   Evidence: PMID 10843999, 14086739, 238571, 2901103

6. Ethanol:NADP+ oxidoreductase, EC 1.1.1.2
   ethanol + NADP+ => acetaldehyde + H+ + NADPH  (cytosol)
   Genes: Akr1a1

7. (S)-Lactate:NAD+ oxidoreductase, EC 1.1.1.27
   H+ + NADH + pyruvate <=> L-lactate + NAD+  (peroxisome)
   Genes: Ldha or Ldhb
   Evidence: PMID 12042361, 17045662, 7449128, 9927705, 25247702

8. Acetaldehyde:NAD+ oxidoreductase, EC 1.2.1.3
   acetaldehyde + H2O + NAD+ => acetate + 2 H+ + NADH  (mitochondria)
   Genes: Aldh1b1 or Aldh2 or Aldh3a2 or Aldh7a1 or Aldh9a1

9. Acetate:CoA ligase (AMP-forming), EC 6.2.1.1
   acetate + ATP + CoA => acetyl-CoA + AMP + PPi  (mitochondria)
   Genes: Acss1 or Acss3
   Evidence: PMID 10843999, 11150295, 2884217, 4737256, 5995

10. 2-phospho-D-glycerate hydro-lyase (phosphoenolpyruvate-forming), EC 4.2.1.11
   2-phospho-D-glycerate <=> H2O + PEP  (cytosol)
   Genes: Eno1 or Eno1b or Eno2 or Eno3
   Evidence: PMID 3536714, 7357031

11. ATP:pyruvate 2-O-phosphotransferase, EC 2.7.1.40
   ADP + H+ + PEP => ATP + pyruvate  (cytosol)
   Genes: Pklr or Pkm
   Evidence: PMID 1009117, 7154942

12. (S)-Lactate:NAD+ oxidoreductase, EC 1.1.1.27
   H+ + NADH + pyruvate <=> L-lactate + NAD+  (cytosol)
   Genes: Ldha or Ldhal6b or Ldhb or Ldhc
   Evidence: PMID 12042361, 17045662, 7449128, 9927705

13. D-phosphoglycerate 2,3-phosphomutase, EC 5.4.2.11
   2-phospho-D-glycerate <=> 3-phospho-D-glycerate  (cytosol)
   Genes: Bpgm or Pgam1 or Pgam2
   Evidence: PMID 2840859, 6322090, 9688259

14. ATP:3-phospho-D-glycerate 1-phosphotransferase, EC 2.7.2.3
   1,3-bisphospho-D-glycerate + ADP <=> 3-phospho-D-glycerate + ATP  (cytosol)
   Genes: Crisp1 or Pgk1 or Pgk2
   Evidence: PMID 367367, 4203909

15. 3-Phospho-D-glyceroyl phosphate phosphohydrolase, EC 3.6.1.7
   1,3-bisphospho-D-glycerate + H2O => 3-phospho-D-glycerate + H+ + Pi  (cytosol)
   Genes: Acyp1 or Acyp2

16. 3-phospho-D-glycerate 1,2-phosphomutase, EC 5.4.2.1, 5.4.2.4
   1,3-bisphospho-D-glycerate => 2,3-bisphospho-D-glycerate + H+  (cytosol)
   Genes: Bpgm or Pgam1 or Pgam2

17. 2,3-bisphospho-D-glycerate 2-phosphohydrolase, EC 3.1.3.13
   2,3-bisphospho-D-glycerate + H2O => 3-phospho-D-glycerate + Pi  (cytosol)
   Genes: Acyp1 or Acyp2

18. D-glyceraldehyde-3-phosphate:NAD+ oxidoreductase (phosphorylating), EC 1.2.1.12
   1,3-bisphospho-D-glycerate + H+ + NADH <=> D-glyceraldehyde 3-phosphate + NAD+ + Pi  (cytosol)
   Genes: Gapdh or Gapdhs
   Evidence: PMID 12027953, 14993695, 3370218, 7144574

19. D-fructose-1,6-bisphosphate D-glyceraldehyde-3-phosphate-lyase (glycerone-phosphate-forming), EC 4.1.2.13
   DHAP + D-glyceraldehyde 3-phosphate <=> fructose-1,6-bisphosphate  (cytosol)
   Genes: Aldoa or Aldob or Aldoc
   Evidence: PMID 10641038, 10797566, 12417303, 12676688, 1392515, 2752067

20. D-Fructose-1,6-bisphosphate 1-phosphohydrolase, EC 3.1.3.11
   fructose-1,6-bisphosphate + H2O => fructose-6-phosphate + Pi  (cytosol)
   Genes: Fbp1 or Fbp2
   Evidence: PMID 15295071, 214743, 3032541

21. ATP:D-fructose-6-phosphate 1-phosphotransferase, EC 2.7.1.11
   ATP + fructose-6-phosphate => ADP + fructose-1,6-bisphosphate + H+  (cytosol)
   Genes: Pfkl or Pfkm or Pfkp
   Evidence: PMID 12049998, 5667967

22. UTP:D-fructose-6-phosphate 1-phosphotransferase, EC 2.7.1.11
   fructose-6-phosphate + UTP => fructose-1,6-bisphosphate + H+ + UDP  (cytosol)
   Genes: Pfkl or Pfkm or Pfkp
   Evidence: PMID 11945275, 4276999

23. D-glucose-6-phosphate aldose-ketose-isomerase, EC 5.3.1.9
   fructose-6-phosphate <=> glucose-6-phosphate  (cytosol)
   Genes: Gpi1
   Evidence: PMID 2272676, 2843500

24. alpha-D-glucose 1,6-phosphomutase, EC 5.4.2.2, 5.4.2.5, 5.4.2.6, 5.2.2.2
   glucose-1-phosphate <=> glucose-6-phosphate  (cytosol)
   Genes: Pgm1 or Pgm2
   Evidence: PMID 600270

25. D-glyceraldehyde-3-phosphate aldose-ketose-isomerase, EC 5.3.1.1
   DHAP <=> D-glyceraldehyde 3-phosphate  (cytosol)
   Genes: Tpi1
   Evidence: PMID 1168838, 15262334, 15522269, 1959537, 2339591

26. MAR08360, EC 1.11.1.6
   ethanol + H2O2 => acetaldehyde + 2 H2O  (peroxisome)
   Genes: Cat

27. MAR08757
   ethanol + H+ + NADPH + O2 => acetaldehyde + 2 H2O + NADP+  (cytosol)
   Genes: Cyp2e1

28. Glycerol-3-Phosphate Dehydrogenase (FAD), Mitochondrial, EC 1.1.5.3, 1.1.99.5
   FAD [mitochondria] + sn-glycerol-3-phosphate [cytosol] => DHAP [cytosol] + FADH2 [mitochondria]
   Genes: Gpd2
   Evidence: PMID 11955283, 2115809, 2923620, 3338458, 340460, 8401296, 8549872, 8579375, 9171333, 9244403, 9559543, 11385633

29. sedoheptulose 1,7-bisphosphate D-glyceraldehyde-3-phosphate-lyase, EC 4.1.2.13
   DHAP + erythrose-4-phosphate => sedoheptulose-1,7-bisphosphate  (cytosol)
   Genes: Aldob or Aldoc
   Evidence: PMID 10214945, 2198022, 4052378, 4084320, 6952783

30. MAR20035, EC 5.1.3.3
   alpha-D-glucose => beta-D-glucose  (nucleus)
   Genes: Galm

31. MAR20036, EC 5.1.3.3
   alpha-D-glucose => beta-D-glucose  (cytosol)
   Genes: Galm

32. D-glucose 1-epimerase, EC 5.1.3.3
   beta-D-glucose <=> glucose  (cytosol)
   Genes: Galm

33. ATP:D-glucose 6-phosphotransferase, EC 2.7.1.1, 2.7.1.2, 2.7.1.147
   ATP + glucose => ADP + glucose-6-phosphate + H+  (cytosol)
   Genes: Gck or Hk1 or Hk2 or Hk3 or Hkdc1
   Evidence: PMID 16906315, 7061426, 7150652, 8717435

34. ADP:D-glucose 6-phosphotransferase, EC 2.7.1.147
   ADP + glucose => AMP + glucose-6-phosphate + H+  (cytosol)
   Genes: Adpgk

35. MAR20037, EC 1.2.1.3, 1.2.1.5
   H2O + NADP+ + octanal => 2 H+ + NADPH + octanoic acid  (cytosol)
   Genes: Aldh3b1

36. MAR20040, EC 1.2.1.3, 1.2.1.5
   H2O + NADP+ + hexanal => 2 H+ + hexanoic acid + NADPH  (cytosol)
   Genes: Aldh3b1

37. MAR20041
   4-hydroxy-2-nonenal + H2O + NADP+ => 2 H+ + NADPH + (E)-4-hydroxynon-2-enoate  (cytosol)
   Genes: Aldh3b1

38. MAR20042, EC 1.2.1.5
   H2O + NADP+ + (2E)-octenal => 2 H+ + NADPH + (2E)-octenoate  (cytosol)
   Genes: Aldh3b1

39. MAR20043
   H2O + NAD+ + (2E)-octenal => 2 H+ + NADH + (2E)-octenoate  (cytosol)
   Genes: Aldh3b1

40. MAR20069
   2-(alpha-hydroxyethyl)thiamine-diphosphate + lipoamide => S-acetyldihydrolipoamide + thiamin-PP  (mitochondria)
   Genes: (Dlat and Pdha1 and Pdhb) or (Dlat and Pdha2 and Pdhb)

41. acetyl-CoA:enzyme N6-(dihydrolipoyl)lysine S-acetyltransferase, EC 2.3.1.12
   CoA + S-acetyldihydrolipoamide => acetyl-CoA + dihydrolipoamide  (mitochondria)
   Genes: Dlat and Pdhx
   Evidence: PMID 12108679, 14741190

42. D-Glucose-6-phosphate phosphohydrolase, EC 3.1.3.9
   glucose-6-phosphate + H2O => glucose + Pi  (endoplasmic reticulum)
   Genes: G6pc1 or G6pc2 or G6pc3
   Evidence: PMID 12101013, 12485600, 1662952, 6291517, 6321405, 6935637

43. MAR08652, EC 3.1.3.9
   carbamoyl-phosphate + glucose => CO2 + glucose-6-phosphate + NH3  (endoplasmic reticulum)
   Genes: G6pc1 or G6pc2 or G6pc3

Subsystem: Glycolysis / Gluconeogenesis